gapfilled_cpd00048_c0 (C-CoMP-STC/GEM-mit1002): Transport
Organism: an organism or community that the file does not name
74 reactions and 88 genes.
The model file names no subsystems; reactions are grouped by the subsystem or pathway that their identifiers have in BiGG, VMH, KEGG or MetaCyc, so a group may be only a fragment of its pathway.

1. Transport of dicarboxylates, extracellular, EC 2.A.56.-.-
   H+ [extracellular] + Fumarate [extracellular] <-> H+ [cytosol] + Fumarate [cytosol]
   Genes: 2342

2. hydrogenase (ubiquinone-8: 2 protons) (periplasm), EC 1.18.99.1
   2 H+ [cytosol] + H2 [cytosol] + Ubiquinone-8 [cytosol] -> 2 H+ [extracellular] + Ubiquinol-8 [cytosol]
   Genes: 3728 or 3503

3. Transport of succinate, extracellular, EC 2.A.56.-.-
   Succinate [extracellular] + H+ [extracellular] <-> Succinate [cytosol] + H+ [cytosol]
   Genes: 2342

4. Lead (Pb+2) ABC transporter
   H2O [cytosol] + ATP [cytosol] + Pb [cytosol] -> ADP [cytosol] + Phosphate [cytosol] + H+ [cytosol] + Pb [extracellular]
   Genes: 275 or 318

5. phosphate ABC transporter permease protein
   PPi [cytosol] + H+ [cytosol] -> PPi [extracellular] + H+ [extracellular]
   Genes: 856

6. Na+/Proline-L symporter
   L-Proline [extracellular] + Na+ [extracellular] <-> L-Proline [cytosol] + Na+ [cytosol]
   Genes: 1236 or 1805

7. Cadmium-translocating P-type ATPase, EC 3.6.3.3, 3.6.3.46, 3.A.3.-.-
   H2O [cytosol] + ATP [cytosol] + Cd2+ [cytosol] -> ADP [cytosol] + Phosphate [cytosol] + H+ [cytosol] + Cd2+ [extracellular]
   Genes: 275 or 318

8. cadminum transport out via antiport
   H+ [extracellular] + K+ [extracellular] + Cd2+ [cytosol] <-> H+ [cytosol] + K+ [cytosol] + Cd2+ [extracellular]
   Genes: 1975 or 290 or 3714 or 1974

9. Cob(1)alamin transport via ABC system (periplasm), EC 3.6.3.33
   H2O [cytosol] + ATP [cytosol] + Cbl [extracellular] -> ADP [cytosol] + Phosphate [cytosol] + H+ [cytosol] + Cbl [cytosol]
   Genes: 3039 or 1341

10. INSt2r
   H+ [extracellular] + Inosine [extracellular] <-> H+ [cytosol] + Inosine [cytosol]
   Genes: 1195

11. Na+/glutamate symport
   L-Glutamate [extracellular] + Na+ [extracellular] <-> L-Glutamate [cytosol] + Na+ [cytosol]
   Genes: 1479

12. GLUt2
   L-Glutamate [extracellular] + H+ [extracellular] <-> L-Glutamate [cytosol] + H+ [cytosol]
   Genes: 1479 or 1634

13. Transport of cytidine, extracellular
   H+ [extracellular] + Cytidine [extracellular] <-> H+ [cytosol] + Cytidine [cytosol]
   Genes: 1195

14. calcium transport in/out via proton antiporter, EC 2.A.19.-.-
   Ca2+ [cytosol] + H+ [extracellular] <-> Ca2+ [extracellular] + H+ [cytosol]
   Genes: 1329 or 813

15. NAD(P) transhydrogenase (periplasm), EC 1.6.1.1
   NADH [cytosol] + NADP [cytosol] + 2 H+ [extracellular] <-> NAD [cytosol] + NADPH [cytosol] + 2 H+ [cytosol]
   Genes: 3260 or 3788 or 3786 or 3787

16. Transport of thymidine, extracellular
   H+ [extracellular] + Thymidine [extracellular] <-> H+ [cytosol] + Thymidine [cytosol]
   Genes: 1195

17. transport of (r)-3-hydroxybutanoate [extraorganism-cytosol](passive)
   (R)-3-Hydroxybutanoate [extracellular] <-> (R)-3-Hydroxybutanoate [cytosol]
   Genes: 1398

18. Ammonia transport via diffusion
   NH3 [extracellular] <-> NH3 [cytosol]
   Genes: 400 or 1749

19. nickel transport via ABC system, EC 3.6.3.24, 7.2.2.i
   H2O [cytosol] + ATP [cytosol] + Ni2+ [extracellular] -> ADP [cytosol] + Phosphate [cytosol] + H+ [cytosol] + Ni2+ [cytosol]
   Genes: 2834 or 2836

20. potassium irreversible transport via proton symporter, EC 2.A.37.-.-
   H+ [extracellular] + K+ [extracellular] <-> H+ [cytosol] + K+ [cytosol]
   Genes: 16 or 15

21. phosphate-transporting ATPase, EC 3.6.3.27, 3.A.1.7.-, 7.3.2.1
   H2O [cytosol] + ATP [cytosol] + Phosphate [extracellular] -> ADP [cytosol] + 2 Phosphate [cytosol] + H+ [cytosol]
   Genes: 732 or 852 or 854 or 1729 or 853

22. cytochrome oxidase bo3 (ubiquinol-8: 2.5 protons)
   0.5 O2 [cytosol] + 2.5 H+ [cytosol] + Ubiquinol-8 [cytosol] -> H2O [cytosol] + 2.5 H+ [extracellular] + Ubiquinone-8 [cytosol]
   Genes: 1865 or 3805 or 3808 or (794 and 795) or 3806 or 3807 or ((3727 or 3504) and (3728 or 3503))

23. Transport of deoxyadenosine, extracellular
   H+ [extracellular] + Deoxyadenosine [extracellular] <-> H+ [cytosol] + Deoxyadenosine [cytosol]
   Genes: 1195

24. Uridine permease
   H+ [extracellular] + Uridine [extracellular] <-> H+ [cytosol] + Uridine [cytosol]
   Genes: 1195

25. Hexadecanoate transport via proton symport
   H+ [extracellular] + Palmitate [extracellular] <-> H+ [cytosol] + Palmitate [cytosol]
   Genes: 3769

26. Transport of deoxycytidine, extracellular
   H+ [extracellular] + Deoxycytidine [extracellular] <-> H+ [cytosol] + Deoxycytidine [cytosol]
   Genes: 3387

27. L-carnitine outward transport (H+ antiport)
   H+ [extracellular] + Carnitine [extracellular] <-> H+ [cytosol] + Carnitine [cytosol]
   Genes: 73

28. D-xylose transport in via proton symport
   H+ [extracellular] + Xylose [extracellular] <-> H+ [cytosol] + Xylose [cytosol]
   Genes: 3723

29. Aspartate-H+ symport
   L-Aspartate [extracellular] + H+ [extracellular] <-> L-Aspartate [cytosol] + H+ [cytosol]
   Genes: 1479 or 1634

30. L-alanine transport in via proton symport
   L-Alanine [extracellular] + H+ [extracellular] <-> L-Alanine [cytosol] + H+ [cytosol]
   Genes: 1441

31. Alanine-Sodium symporter
   L-Alanine [extracellular] + Na+ [extracellular] <-> L-Alanine [cytosol] + Na+ [cytosol]
   Genes: 1441

32. Xanthine ion-coupled transport, EC 2.A.40.-.-
   H+ [extracellular] + XAN [extracellular] <-> H+ [cytosol] + XAN [cytosol]
   Genes: 1524

33. allantoin transport in via proton symport
   H+ [extracellular] + Allantoin [extracellular] <-> H+ [cytosol] + Allantoin [cytosol]
   Genes: 3348

34. Heme transport via ABC system
   H2O [cytosol] + ATP [cytosol] + Heme [extracellular] -> ADP [cytosol] + Phosphate [cytosol] + Heme [cytosol] + H+ [cytosol]
   Genes: 939 or 937 or 938 or 936

35. D-alanine transport via proton symport, EC 2.A.3.1.-
   H+ [extracellular] + D-Alanine [extracellular] <-> H+ [cytosol] + D-Alanine [cytosol]
   Genes: 1441

36. D-galactose transport in via proton symport
   H+ [extracellular] + Galactose [extracellular] <-> H+ [cytosol] + Galactose [cytosol]
   Genes: 3049

37. cytosine transport in via proton symport
   H+ [extracellular] + Cytosine [extracellular] <-> H+ [cytosol] + Cytosine [cytosol]
   Genes: 3348

38. glycine transport in via sodium symport (periplasm)
   Glycine [extracellular] + Na+ [extracellular] <-> Glycine [cytosol] + Na+ [cytosol]
   Genes: 2309

39. Thiamine transporter
   H+ [extracellular] + Thiamin [extracellular] <-> H+ [cytosol] + Thiamin [cytosol]
   Genes: 3348

40. acetoacetate transport via proton symport
   H+ [extracellular] + Acetoacetate [extracellular] <-> H+ [cytosol] + Acetoacetate [cytosol]
   Genes: 2470

41. Butyrate transport via proton symport, reversible
   H+ [extracellular] + Butyrate [extracellular] <-> H+ [cytosol] + Butyrate [cytosol]
   Genes: 2470

42. L-lactate reversible transport via proton symport
   H+ [extracellular] + L-Lactate [extracellular] <-> H+ [cytosol] + L-Lactate [cytosol]
   Genes: 2583

43. Inorganic phosphate transporter, EC 2.A.20.-.-
   Phosphate [cytosol] + H+ [cytosol] -> Phosphate [extracellular] + H+ [extracellular]
   Genes: 856

44. ZN2t4
   Zn2+ [cytosol] + H+ [extracellular] + K+ [extracellular] <-> Zn2+ [extracellular] + H+ [cytosol] + K+ [cytosol]
   Genes: 1975 or 290 or 3714 or 1974

45. sulfate-transporting ATPase, EC 3.6.3.25
   H2O [cytosol] + ATP [cytosol] + Sulfate [extracellular] -> ADP [cytosol] + Phosphate [cytosol] + Sulfate [cytosol] + H+ [cytosol]
   Genes: 1842

46. sulfate transport in via proton symport, EC 2.A.53.-.-
   Sulfate [extracellular] + H+ [extracellular] <-> Sulfate [cytosol] + H+ [cytosol]
   Genes: 678

47. Proton sodium antiport
   H+ [cytosol] + Na+ [extracellular] <-> H+ [extracellular] + Na+ [cytosol]
   Genes: 3048 or 2494 or ((72 or 3718 or 1947) and 522) or 522 or 504 or 1329 or 813 or 379

48. Nitrate reductase (Menaquinol-8) (periplasm)
   2 H+ [cytosol] + Nitrate [cytosol] + Menaquinol 8 [cytosol] <-> H2O [cytosol] + 2 H+ [extracellular] + Nitrite [cytosol] + Menaquinone 8 [cytosol]
   Genes: 681 or 679

49. Nitrate reductase cytochrome-c type (2 protons translocated)
   3 H+ [extracellular] + Nitrate [cytosol] + Cytochrome-C-red [cytosol] <-> H2O [cytosol] + Nitrite [cytosol] + Cytochrome-C-ox [cytosol]
   Genes: 680 or 681 or 679

50. Glycine betaine transport via proton symport, reversible, EC 2.A.1.6.-
   H+ [extracellular] + BET [extracellular] <-> H+ [cytosol] + BET [cytosol]
   Genes: 73

51. Tetradecanoate transport via proton symport
   H+ [extracellular] + Myristic acid [extracellular] <-> H+ [cytosol] + Myristic acid [cytosol]
   Genes: 3769

52. manganese transport in via proton symport, EC 2.A.55.-.-
   Mn2+ [extracellular] + H+ [extracellular] -> Mn2+ [cytosol] + H+ [cytosol]
   Genes: 3070

53. Guanosine ion-coupled transport
   H+ [extracellular] + Guanosine [extracellular] <-> H+ [cytosol] + Guanosine [cytosol]
   Genes: 1195

54. Nitrate reductase (Ubiquinol-8) (periplasm), EC 1.7.99.4
   2 H+ [cytosol] + Nitrate [cytosol] + Ubiquinol-8 [cytosol] -> H2O [cytosol] + 2 H+ [extracellular] + Nitrite [cytosol] + Ubiquinone-8 [cytosol]
   Genes: 681

55. Mercury (Hg+2) ABC transporter (periplasm)
   H2O [cytosol] + ATP [cytosol] + Hg2+ [cytosol] -> ADP [cytosol] + Phosphate [cytosol] + H+ [cytosol] + Hg2+ [extracellular]
   Genes: 275 or 318

56. D-glucose transport via PEP:Pyr PTS
   D-Glucose [extracellular] + Phosphoenolpyruvate [cytosol] <-> Pyruvate [cytosol] + D-glucose-6-phosphate [cytosol]
   Genes: 803

57. phosphate transport in/out via three Na+ symporter, EC 2.A.58.-.-
   Phosphate [extracellular] + 3 Na+ [extracellular] <-> Phosphate [cytosol] + 3 Na+ [cytosol]
   Genes: 3406 or 3165

58. cytochrome oxidase bd (menaquinol-8: 2 protons) (periplasm)
   0.5 O2 [cytosol] + 2 H+ [cytosol] + Menaquinol 8 [cytosol] -> H2O [cytosol] + 2 H+ [extracellular] + Menaquinone 8 [cytosol]
   Genes: 3728 or 3503 or 795 or 3808 or 3806 or 794 or 3727 or 3504 or 1865 or 3805 or 3807

59. cytochrome-c oxidase (H+/e- = 2), EC 1.9.3.1
   0.5 O2 [cytosol] + 6 H+ [cytosol] + 2 Cytochrome c2+ [cytosol] -> H2O [cytosol] + 4 H+ [extracellular] + 2 Cytochrome c3+ [cytosol]
   Genes: (4028 or 3913) and (4027 or 3914) and (3911 or 4028)

60. Vitamin ABC transport
   H2O [cytosol] + ATP [cytosol] + Vitamin B12 [extracellular] -> ADP [cytosol] + Phosphate [cytosol] + H+ [cytosol] + Vitamin B12 [cytosol]
   Genes: 3039 or 1341

61. choline transport via proton symport (periplasm)
   H+ [extracellular] + Choline [extracellular] <-> H+ [cytosol] + Choline [cytosol]
   Genes: 73 or 3219

62. Uracil permease, EC 2.A.40.-.-
   H+ [extracellular] + Uracil [extracellular] <-> H+ [cytosol] + Uracil [cytosol]
   Genes: 3348

63. Octadecanoate transport via proton symport
   H+ [extracellular] + ocdca [extracellular] <-> H+ [cytosol] + ocdca [cytosol]
   Genes: 3769

64. Potassium uptake, EC 1.A.1.-.-
   K+ [extracellular] <-> K+ [cytosol]
   Genes: 1534 or 3234 or 2407 or 1692 or 3632

65. adenine transport in via proton symport
   H+ [extracellular] + Adenine [extracellular] <-> H+ [cytosol] + Adenine [cytosol]
   Genes: 1195

66. Adenosylcobalamin transport via ABC system (periplasm), EC 3.6.3.33
   H2O [cytosol] + ATP [cytosol] + Calomide [extracellular] -> ADP [cytosol] + Phosphate [cytosol] + H+ [cytosol] + Calomide [cytosol]
   Genes: 1341 or 3039

67. H2Ot5
   H2O [cytosol] -> H2O [extracellular]

68. Mg2+-importing ATPase, EC 3.6.3.2, 7.2.2.m
   H2O [cytosol] + ATP [cytosol] + Mg [extracellular] -> ADP [cytosol] + Phosphate [cytosol] + H+ [cytosol] + Mg [cytosol]

69. ATP phosphohydrolase (ferric-ion-transporting), EC 3.6.3.30, 7.2.2.e
   H2O [cytosol] + ATP [cytosol] + fe3 [extracellular] -> ADP [cytosol] + Phosphate [cytosol] + H+ [cytosol] + fe3 [cytosol]

70. O2 transport via diffusion
   O2 [extracellular] <-> O2 [cytosol]

71. Methanol diffusion
   Methanol [extracellular] <-> Methanol [cytosol]

72. CO2 transporter via diffusion
   CO2 [extracellular] <-> CO2 [cytosol]

73. Copper transport via ABC system
   H2O [cytosol] + ATP [cytosol] + Cu2+ [extracellular] -> ADP [cytosol] + Phosphate [cytosol] + Cu2+ [cytosol] + H+ [cytosol]
   Genes: 2054 or 275 or 318

74. Copper-transporting ATPase, EC 3.6.3.-, 3.6.3.4, 3.A.3.-.-
   H2O [cytosol] + ATP [cytosol] + Cu2+ [cytosol] -> ADP [cytosol] + Phosphate [cytosol] + Cu2+ [extracellular] + H+ [cytosol]
   Genes: 2054 or 275 or 318

Genes: 2342, 3728, 3503, 275, 318, 856, 1236, 1805, 3039, 1341, 1195, 1479, 1329, 813, 2054, 3260, 3788, 3786, 3787, 1398, 400, 1749, 2834, 2836, 16, 15, 732, 852, 854, 1729, 853, 1865, 3805, 3808, 794, 795, 3806, 3807, 3727, 3504, 3769, 3387, 73, 3723, 1634, 1441, 1524, 3348, 939, 937, 938, 936, 3049, 2309, 2470, 2583, 1975, 290, 3714, 1974, 1842, 3048, 2494, 72, 3718, 1947, 522, 504, 379, 681, 679, 3070, 803, 3406, 3165, 678, 4028, 3913, 4027, 3914, 3911, 3219, 1534, 3234, 2407, 1692, 3632, 680